Cardiolipin Biosynthesis CL(15:0/i-15:0/16:0/23:0) (SMP0300883)

Organism: Mus musculus
Category: Metabolite Pathway / Metabolic

Description:
Cardiolipin (CL) is an important component of the inner mitochondrial membrane where it constitutes about 20% of the total lipid composition. It is essential for the optimal function of numerous enzymes that are involved in mitochondrial energy metabolism (Wikipedia). Cardiolipin biosynthesis occurs mainly in the mitochondria, but there also exists an alternative synthesis route for CDP-diacylglycerol that takes place in the endoplasmic reticulum. This second route may supplement this pathway. All membrane-localized enzymes are coloured dark green in the image. First, dihydroxyacetone phosphate (or glycerone phosphate) from glycolysis is used by the cytosolic enzyme glycerol-3-phosphate dehydrogenase [NAD(+)] to synthesize sn-glycerol 3-phosphate. Second, the mitochondrial outer membrane enzyme glycerol-3-phosphate acyltransferase esterifies an acyl-group to the sn-1 position of sn-glycerol 3-phosphate to form 1-acyl-sn-glycerol 3-phosphate (lysophosphatidic acid or LPA). Third, the enzyme 1-acyl-sn-glycerol-3-phosphate acyltransferase converts LPA into phosphatidic acid (PA or 1,2-diacyl-sn-glycerol 3-phosphate) by esterifying an acyl-group to the sn-2 position of the glycerol backbone. PA is then transferred to the inner mitochondrial membrane to continue cardiolipin synthesis. Fourth, magnesium-dependent phosphatidate cytidylyltransferase catalyzes the conversion of PA into CDP-diacylglycerol. Fifth, CDP-diacylglycerol--glycerol-3-phosphate 3-phosphatidyltransferase synthesizes phosphatidylglycerophosphate (PGP). Sixth, phosphatidylglycerophosphatase and protein-tyrosine phosphatase dephosphorylates PGP to form phosphatidylglycerol (PG). Last, cardiolipin synthase catalyzes the synthesis of cardiolipin by transferring a phosphatidyl group from a second CDP-diacylglycerol to PG. It requires a divalent metal cation cofactor.

References:
PMID 3027100, PMID 3755721, PMID 3015943, PMID 1721057, PMID 16682971, PMID 16141072